Biotin metabolism in Desulfovibrio hydrothermalis AM13 = DSM 14728
Subsystem of Path2Models BMID000000142678, a genome-scale metabolic model of Desulfovibrio hydrothermalis AM13 = DSM 14728. It holds 16 reactions and 14 genes.
The model assigns no subsystems; reactions are grouped by the KEGG pathway of their KEGG reaction, so a group may be only a fragment of its pathway. Arrows are two-way because the pipeline did not curate directions.

reaction | equation | compartment | EC | gene rule | PMID
Biotinyl-5'-AMP:apo-[carboxylase] ligase (AMP-forming) | H(+) + AMP + Holo-[carboxylase] ⇌ biotinyl-5'-AMP + Apo-[carboxylase] | intracellular | 6.3.4.10, 6.3.4.11, 6.3.4.15, 6.3.4.9 | DESAM_22209 | -
biotin:CoA ligase (AMP-forming) | H(+) + ATP + biotin ⇌ diphosphate(3-) + biotinyl-5'-AMP | intracellular | 6.2.1.11, 6.3.4.10, 6.3.4.11, 6.3.4.15, 6.3.4.9 | DESAM_22209 | -
7,8-Diaminononanoate:carbon-dioxide cyclo-ligase | 3 H(+) + dethiobiotin(1-) + ADP + phosphate ⇌ 7,8-diaminononanoate cation + CO(2) + ATP | intracellular | 6.3.3.3 | DESAM_21597 | -
6-Carboxyhexanoyl-CoA:L-alanine C-carboxyhexanoyltransferase (decarboxylating) | H(+) + L-alanine zwitterion + pimeloyl-CoA(5-) ⇌ 8-amino-7-oxononanoic acid zwitterion + CoA + CO(2) | intracellular | 2.3.1.47 | DESAM_22828 | -
S-Adenosyl-L-methionine:8-amino-7-oxononanoate aminotransferase | 8-amino-7-oxononanoic acid zwitterion + S-adenosyl-L-methionine ⇌ 7,8-diaminononanoate cation + S-adenosyl-4-methylthio-2-oxobutanoate | intracellular | 2.6.1.62 | DESAM_21598 | -
RXN-11484.c | 8-amino-7-oxononanoic acid zwitterion + CO(2) + holo-[acyl-carrier protein] ⇌ Pimelyl-[acyl-carrier protein] + L-alanine zwitterion | intracellular | 2.3.1.47 | DESAM_22828 | -
glutaryl-[acp]-methyl-ester:malonyl-[acyl-carrier protein] C-acyltransferase (decarboxylating) | CO(2) + holo-[acyl-carrier protein] + 3-Ketopimeloyl-[acp] methyl ester ⇌ carboxyacetyl-[acyl-carrier protein] + Glutaryl-[acp] methyl ester | intracellular | 2.3.1.179, 2.3.1.41 | DESAM_21155 or DESAM_20244 or DESAM_21153 | -
glutaryl-[acp]-methyl-ester:NADP+ oxidoreductase | H(+) + NADPH + Enoylglutaryl-[acp] methyl ester ⇌ NADP(+) + Glutaryl-[acp] methyl ester | intracellular | 1.3.1.10 | DESAM_22228 | -
3-hydroxyglutaryl-[acp]-methyl-ester:NADP+ oxidoreductase | H(+) + NADPH + 3-Ketoglutaryl-[acp] methyl ester ⇌ NADP(+) + 3-Hydroxyglutaryl-[acp] methyl ester | intracellular | 1.1.1.100 | DESAM_20242 or DESAM_21156 | -
3-hydroxyglutaryl-[acp]-methyl-ester hydro-lyase | H2O + Enoylglutaryl-[acp] methyl ester ⇌ 3-Hydroxyglutaryl-[acp] methyl ester | intracellular | 4.2.1.59 | DESAM_10060 | -
3-hydroxypimeloyl-[acp]-methyl-ester:NADP+ oxidoreductase | H(+) + NADPH + 3-Ketopimeloyl-[acp] methyl ester ⇌ NADP(+) + 3-Hydroxypimeloyl-[acp] methyl ester | intracellular | 1.1.1.100 | DESAM_20242 or DESAM_21156 | -
3-hydroxypimeloyl-[acp]-methyl-ester hydro-lyase | H2O + Enoylpimeloyl-[acp] methyl ester ⇌ 3-Hydroxypimeloyl-[acp] methyl ester | intracellular | 4.2.1.59 | DESAM_10060 | -
pimelyl-[acyl-carrier protein]-methyl-ester:NADP+ oxidoreductase | H(+) + NADPH + Enoylpimeloyl-[acp] methyl ester ⇌ Pimelyl-[acyl-carrier protein] methyl ester + NADP(+) | intracellular | 1.3.1.10 | DESAM_22228 | -
S-adenosyl-L-methionine:malonyl-CoA O-methyltransferase | H(+) + S-adenosyl-L-homocysteine + Malonyl-[acp] methyl ester ⇌ S-adenosyl-L-methionine + carboxyacetyl-[acyl-carrier protein] | intracellular | 2.1.1.197 | DESAM_22826 | -
dethiobiotin:sulfur sulfurtransferase | 2 H(+) + dethiobiotin(1-) + 2 S-adenosyl-L-methionine + 2 e(-) + a sulfur acceptor ⇌ biotin + 2 5'-deoxyadenosine + 2 L-methionine zwitterion | intracellular | 2.8.1.6 | DESAM_21599 or DESAM_22764 | -
malonyl-[acyl-carrier protein]-methyl-ester:malonyl-[acyl-carrier protein] C-acyltransferase | CO(2) + holo-[acyl-carrier protein] + 3-Ketoglutaryl-[acp] methyl ester ⇌ carboxyacetyl-[acyl-carrier protein] + Malonyl-[acp] methyl ester | intracellular | 2.3.1.179, 2.3.1.41 | DESAM_21155 or DESAM_20244 or DESAM_21153 | -

Genes: DESAM_22209, DESAM_21599, DESAM_22764, DESAM_21597, DESAM_21598, DESAM_22828, DESAM_22826, DESAM_20242, DESAM_21156, DESAM_10060, DESAM_22228, DESAM_21155, DESAM_20244, DESAM_21153